KBase model GCF_000973085.1: Pyrimidine metabolism
Organism: Sneathia vaginalis
47 reactions and 22 genes.
The model file names no subsystems; reactions are grouped by the subsystem or pathway that their identifiers have in BiGG, VMH, KEGG or MetaCyc, so a group may be only a fragment of its pathway.

1. ATP:CMP phosphotransferase (rxn00364_c0), EC 2.7.4.14, 2.7.4.25
   ATP + CMP + H+ <-> ADP + CDP  (cytosol)
   Genes: cmk [VC03_RS04450]
   KEGG R00512

2. 2'-Deoxycytidine diphosphate:oxidized-thioredoxin 2'-oxidoreductase (rxn06076_c0), EC 1.17.4.1
   CDP + trdrd -> H2O + dCDP + trdox  (cytosol)
   Genes: nrdF [VC03_RS05175] and VC03_RS05170 and nrdE [VC03_RS05165]
   KEGG R02024

3. ATP:dCMP phosphotransferase (rxn01219_c0), EC 2.7.4.14, 2.7.4.25
   ATP + H+ + dCMP <-> ADP + dCDP  (cytosol)
   Genes: cmk [VC03_RS04450]
   KEGG R01665

4. dCTP:cytidine 5'-phosphotransferase (rxn01705_c0), EC 2.7.1.48
   dCTP + Cytidine <-> CMP + H+ + dCDP  (cytosol)
   Genes: udk [VC03_RS01885]
   KEGG R02371

5. dCTP:uridine 5'-phosphotransferase (rxn01674_c0), EC 2.7.1.48
   Uridine + dCTP <-> H+ + UMP + dCDP  (cytosol)
   Genes: udk [VC03_RS01885]
   KEGG R02327

6. dATP:uridine 5'-phosphotransferase (rxn01129_c0), EC 2.7.1.48
   dATP + Uridine <-> H+ + UMP + dADP  (cytosol)
   Genes: udk [VC03_RS01885]
   KEGG R01549

7. dTTP:uridine 5'-phosphotransferase (rxn01516_c0), EC 2.7.1.48
   Uridine + TTP <-> H+ + UMP + dTDP  (cytosol)
   Genes: udk [VC03_RS01885]
   KEGG R02097

8. Uridine 5'-monophosphate phosphohydrolase (rxn00708_c0), EC 3.1.3.5
   H2O + UMP -> Phosphate + Uridine  (cytosol)
   Genes: nadN [VC03_RS06110] and nadN [VC03_RS00480]
   KEGG R00963

9. UTP:uridine 5'-phosphotransferase (rxn00712_c0), EC 2.7.1.48
   UTP + Uridine <-> UDP + H+ + UMP  (cytosol)
   Genes: udk [VC03_RS01885]
   KEGG R00967

10. dGTP:uridine 5'-phosphotransferase (rxn01370_c0), EC 2.7.1.48
   dGTP + Uridine <-> H+ + UMP + dGDP  (cytosol)
   Genes: udk [VC03_RS01885]
   KEGG R01880

11. GTP:uridine 5'-phosphotransferase (rxn00713_c0), EC 2.7.1.48
   GTP + Uridine <-> GDP + H+ + UMP  (cytosol)
   Genes: udk [VC03_RS01885]
   KEGG R00968

12. ATP:uridine 5'-phosphotransferase (rxn00709_c0), EC 2.7.1.48
   ATP + Uridine <-> ADP + H+ + UMP  (cytosol)
   Genes: udk [VC03_RS01885]
   KEGG R00964

13. dUTP:uridine 5'-phosphotransferase (rxn01679_c0), EC 2.7.1.48
   Uridine + dUTP <-> H+ + UMP + dUDP  (cytosol)
   Genes: udk [VC03_RS01885]
   KEGG R02332

14. ITP:uridine 5'-phosphotransferase (rxn00715_c0), EC 2.7.1.48
   ITP + Uridine <-> H+ + IDP + UMP  (cytosol)
   Genes: udk [VC03_RS01885]
   KEGG R00970

15. ITP:cytidine 5'-phosphotransferase (rxn00707_c0), EC 2.7.1.48
   ITP + Cytidine <-> CMP + H+ + IDP  (cytosol)
   Genes: cmk [VC03_RS04450]
   KEGG R00962

16. ATP:UMP phosphotransferase (rxn00119_c0), EC 2.7.4.14, 2.7.4.22, 2.7.4.4
   ATP + H+ + UMP -> ADP + UDP  (cytosol)
   KEGG R00158

17. dUTP:cytidine 5'-phosphotransferase (rxn01706_c0), EC 2.7.1.48
   dUTP + Cytidine <-> CMP + H+ + dUDP  (cytosol)
   Genes: udk [VC03_RS01885]
   KEGG R02372

18. dGTP:cytidine 5'-phosphotransferase (rxn01510_c0), EC 2.7.1.48
   dGTP + Cytidine <-> CMP + H+ + dGDP  (cytosol)
   Genes: udk [VC03_RS01885]
   KEGG R02091

19. Uridine:phosphate alpha-D-ribosyltransferase (rxn01366_c0), EC 2.4.2.2, 2.4.2.3
   Phosphate + Uridine <-> Uracil + Ribose 1-phosphate  (cytosol)
   Genes: VC03_RS01775
   KEGG R01876

20. uracil hydro-lyase (adding D-ribose 5-phosphate;pseudouridine-5'-phosphate-forming) (rxn00776_c0), EC 3.2.-.-, 4.2.1.70
   Uracil + ribose-5-phosphate -> H2O + Pseudouridine 5'-phosphate  (cytosol)
   Genes: (truB [VC03_RS03340] and VC03_RS03620 and truA [VC03_RS02375]) or (VC03_RS03290 and VC03_RS05800 and VC03_RS01905 and VC03_RS06320)
   KEGG R01055

21. UMP:diphosphate phospho-alpha-D-ribosyltransferase (rxn00711_c0), EC 2.4.2.9
   Uracil + PRPP -> PPi + H+ + UMP  (cytosol)
   Genes: upp [VC03_RS05365]
   KEGG R00966

22. deoxyuridine:orthophosphate 2-deoxy-D-ribosyltransferase (rxn01799_c0), EC 2.4.2.1, 2.4.2.23, 2.4.2.3
   Phosphate + Deoxyuridine <-> Uracil + deoxyribose-1-phosphate  (cytosol)
   Genes: deoD [VC03_RS01785] or VC03_RS01775
   KEGG R02484

23. Cytidine:orthophosphate alpha-D-ribosyltransferase (rxn01648_c0), EC 2.4.2.2
   Phosphate + Cytidine <-> Cytosine + Ribose 1-phosphate  (cytosol)
   Genes: VC03_RS01775
   KEGG R02296

24. dTTP:cytidine 5'-phosphotransferase (rxn01515_c0), EC 2.7.1.48
   TTP + Cytidine <-> CMP + H+ + dTDP  (cytosol)
   Genes: udk [VC03_RS01885]
   KEGG R02096

25. ATP:dTMP phosphotransferase (rxn01513_c0), EC 2.7.4.12, 2.7.4.13, 2.7.4.9
   ATP + H+ + dTMP <-> ADP + dTDP  (cytosol)
   Genes: VC03_RS04985
   KEGG R02094

26. dATP:cytidine 5'-phosphotransferase (rxn01128_c0), EC 2.7.1.48
   dATP + Cytidine <-> CMP + H+ + dADP  (cytosol)
   Genes: udk [VC03_RS01885]
   KEGG R01548

27. 2'-Deoxycytidine 5'-monophosphate phosphohydrolase (rxn01218_c0), EC 3.1.3.-, 3.1.3.5
   H2O + dCMP -> Phosphate + Deoxycytidine  (cytosol)
   Genes: nadN [VC03_RS06110] and nadN [VC03_RS00480]
   KEGG R01664

28. Deoxycytidine aminohydrolase (rxn01800_c0), EC 3.5.4.14, 3.5.4.5
   H2O + H+ + Deoxycytidine -> NH3 + Deoxyuridine  (cytosol)
   Genes: cdd [VC03_RS01790]
   KEGG R02485

29. dCMP aminohydrolase (rxn01217_c0), EC 3.5.4.12
   H2O + H+ + dCMP -> NH3 + dUMP  (cytosol)
   Genes: VC03_RS02455
   KEGG R01663

30. 2'-Deoxyuridine 5'-monophosphate phosphohydrolase (rxn01521_c0), EC 3.1.3.5
   H2O + dUMP -> Phosphate + Deoxyuridine  (cytosol)
   Genes: nadN [VC03_RS06110] and nadN [VC03_RS00480]
   KEGG R02102

31. 5,10-Methylenetetrahydrofolate:dUMP C-methyltransferase (rxn01520_c0), EC 2.1.1.45
   5-10-Methylenetetrahydrofolate + dUMP -> dTMP + Dihydrofolate  (cytosol)
   Genes: thyA [VC03_RS03565]
   KEGG R02101

32. Thymidylate 5'-phosphohydrolase (rxn01145_c0), EC 3.1.3.35, 3.1.3.5
   H2O + dTMP -> Phosphate + Thymidine  (cytosol)
   Genes: nadN [VC03_RS06110] and nadN [VC03_RS00480]
   KEGG R01569

33. Cytidine-5'-monophosphate phosphohydrolase (rxn00363_c0), EC 3.1.3.5, 3.1.3.91
   H2O + CMP -> Phosphate + Cytidine  (cytosol)
   Genes: nadN [VC03_RS06110] and nadN [VC03_RS00480]
   KEGG R00511

34. GTP:cytidine 5'-phosphotransferase (rxn00369_c0), EC 2.7.1.-, 2.7.1.48
   GTP + Cytidine <-> GDP + CMP + H+  (cytosol)
   Genes: udk [VC03_RS01885]
   KEGG R00517

35. ATP:cytidine 5'-phosphotransferase (rxn00365_c0), EC 2.7.1.-, 2.7.1.213, 2.7.1.48
   ATP + Cytidine <-> ADP + CMP + H+  (cytosol)
   Genes: udk [VC03_RS01885]
   KEGG R00513

36. UTP:cytidine 5'-phosphotransferase (rxn00368_c0), EC 2.7.1.48
   UTP + Cytidine <-> UDP + CMP + H+  (cytosol)
   Genes: udk [VC03_RS01885]
   KEGG R00516

37. Cytidine aminohydrolase (rxn01368_c0), EC 3.5.4.5
   H2O + H+ + Cytidine -> NH3 + Uridine  (cytosol)
   Genes: cdd [VC03_RS01790]
   KEGG R01878

38. 2'-Deoxyuridine 5'-triphosphate:oxydized-thioredoxin 2'-oxidoreductase (rxn05236_c0), EC 1.17.4.2
   UTP + trdrd -> H2O + dUTP + trdox  (cytosol)
   Genes: nrdD [VC03_RS04255]
   KEGG R02023

39. dUTP nucleotidohydrolase (rxn01519_c0), EC 3.6.1.19, 3.6.1.23
   H2O + dUTP -> PPi + 2 H+ + dUMP  (cytosol)
   Genes: dut [VC03_RS04350] and dut [VC03_RS02810]
   KEGG R02100

40. 2'-Deoxyuridine 5'-diphosphate:oxidized-thioredoxin 2'-oxidoreductase (rxn06075_c0), EC 1.17.4.1
   UDP + trdrd -> H2O + dUDP + trdox  (cytosol)
   Genes: nrdF [VC03_RS05175] and VC03_RS05170 and nrdE [VC03_RS05165]
   KEGG R02018

41. UTP:ammonia ligase(ADP-forming) (rxn00410_c0), EC 6.3.4.2
   ATP + NH3 + UTP -> ADP + Phosphate + CTP + 2 H+  (cytosol)
   KEGG R00571

42. 2'-Deoxyuridine 5'-triphosphate:oxydized-thioredoxin 2'-oxidoreductase (rxn05235_c0), EC 1.17.4.2
   CTP + trdrd -> H2O + dCTP + trdox  (cytosol)
   Genes: nrdD [VC03_RS04255]
   KEGG R02022

43. Carbamoyl-phosphate:L-aspartate carbamoyltransferase (rxn01018_c0), EC 2.1.3.2
   L-Aspartate + Carbamoylphosphate -> Phosphate + H+ + N-Carbamoyl-L-aspartate  (cytosol)
   KEGG R01397

44. (S)-Dihydroorotate amidohydrolase (rxn01465_c0), EC 3.5.2.3
   H+ + N-Carbamoyl-L-aspartate -> H2O + S-Dihydroorotate  (cytosol)
   KEGG R01993

45. (S)-dihydroorotate:fumarate oxidoreductase (rxn01360_c0), EC 1.3.3.1, 1.3.98.1
   O2 + S-Dihydroorotate -> H2O2 + Orotate  (cytosol)
   KEGG R01867

46. Orotidine-5'-phosphate:diphosphate phospho-alpha-D-ribosyl-transferase (rxn01362_c0), EC 2.4.2.10
   PRPP + Orotate -> PPi + H+ + Orotidylic acid  (cytosol)
   KEGG R01870

47. orotidine-5'-phosphate carboxy-lyase (UMP-forming) (rxn00710_c0), EC 4.1.1.23
   H+ + Orotidylic acid -> CO2 + UMP  (cytosol)
   KEGG R00965

Genes: cmk, udk, nadN, nrdD, VC03_RS02455, truB, VC03_RS03620, truA, VC03_RS03290, VC03_RS05800, VC03_RS01905, VC03_RS06320, upp, VC03_RS01775, cdd, nrdF, VC03_RS05170, nrdE, deoD, dut, VC03_RS04985, thyA